Galactose metabolism in an organism or community that the file does not name
Subsystem of GCF_019130895.1 (pascalaldo/bigg_models_data), a genome-scale metabolic model of an organism or community that the file does not name. It holds 4 reactions and 4 genes.
The model file names no subsystems; reactions are grouped by the subsystem or pathway that their identifiers have in BiGG, VMH, KEGG or MetaCyc, so a group may be only a fragment of its pathway.

1. Galactose-6-phosphate isomerase (GAL6PI)
   D-Galactose 6-phosphate <=> D-Tagatose 6-phosphate  (cytosol)
   Genes: CLOINNGCF_019130895_15345

2. CT6PT
   CTP + D-Tagatose 6-phosphate => CDP + H+ + D-Tagatose 1,6-biphosphate  (cytosol)
   Genes: CLOINNGCF_019130895_15980

3. UT6PT
   D-Tagatose 6-phosphate + UTP => H+ + D-Tagatose 1,6-biphosphate + UDP  (cytosol)
   Genes: CLOINNGCF_019130895_15980

4. Aldose 1-epimerase (galactose) (GALM2), EC 5.1.3.3
   Beta D-Galactose => D-Galactose  (cytosol)
   Genes: CLOINNGCF_019130895_01575 or CLOINNGCF_019130895_15865

Genes: CLOINNGCF_019130895_15980, CLOINNGCF_019130895_15345, CLOINNGCF_019130895_01575, CLOINNGCF_019130895_15865